Pathway: Bacterial secretion system - Borreliella burgdorferi JD1
KEGG pathway bbj03070
Organism: Borreliella burgdorferi JD1 (Prokaryotes > Bacteria > Spirochaetota > Borreliella)
Genes are placed on KEGG's reference pathway by orthology. The organism may not use every step.
Only part of this genome's gene assignments is listed here.
Class: Environmental Information Processing > Membrane transport

Genes:
  secA (BbuJD1_0154): preprotein translocase subunit SecA [K03070; EC 7.4.2.8]
  secD (BbuJD1_0652): preprotein translocase subunit SecD [K03072]
  secE (BbuJD1_0395): preprotein translocase subunit SecE [K03073]
  secF (BbuJD1_0653): preprotein translocase subunit SecF [K03074]
  ffh (BbuJD1_0694): signal recognition particle subunit SRP54 [K03106; EC 3.6.5.4]
  ftsY (BbuJD1_0076): fused signal recognition particle receptor [K03110]
  yajC (BbuJD1_0651): preprotein translocase subunit YajC [K03210]
